Oxidative Phosphorylation in an organism or community that the file does not name
Subsystem of E. coli iJR904 (bioasp/meneco-pp), a genome-scale metabolic model of an organism or community that the file does not name. It holds 36 reactions.
The model file names no subsystems; reactions are grouped by the subsystem or pathway that their identifiers have in BiGG, VMH, KEGG or MetaCyc, so a group may be only a fragment of its pathway.

- Gamma-butyrobetainyl-CoA + L-Carnitine <=> Gamma-butyrobetaine + L-Carnitinyl-CoA in the cytosol. Gamma-butyrobetainyl-CoA: carnitine CoA transferase (EC 2.8.3.21), no gene assigned.
- L-Carnitinyl-CoA <=> D-carnitinyl-CoA in the cytosol. Carnitine-CoA racemase (EC 5.1.1), no gene assigned.
- L-Carnitine + Crotonobetainyl-CoA <=> Crotonobetaine + L-Carnitinyl-CoA in the cytosol. Crotonobetainyl-CoA: carnitine CoA transferase (EC 2.8.3.21), no gene assigned.
- L-Carnitinyl-CoA <=> H2O + Crotonobetainyl-CoA in the cytosol. Carnityl-CoA dehydratse (EC 4.2.1.149), no gene assigned.
- ATP C10H12N5O13P3 + CoA + Crotonobetaine => ADP C10H12N5O10P2 + Phosphate + Crotonobetainyl-CoA in the cytosol. Crotonobetaine-CoA Ligase, no gene assigned.
- ATP C10H12N5O13P3 + CoA + L-Carnitine => ADP C10H12N5O10P2 + L-Carnitinyl-CoA + Phosphate in the cytosol. Carnitine-CoA Ligase, no gene assigned.
- ATP C10H12N5O13P3 + CoA + crn-D => ADP C10H12N5O10P2 + Phosphate + D-carnitinyl-CoA in the cytosol. D-Carnitine-CoA Ligase, no gene assigned.
- 4 H+ [cytosol] + 0.5 O2 [cytosol] + Ubiquinol-8 [cytosol] => H2O [cytosol] + 4 H+ [periplasm] + Ubiquinone-8 [cytosol]. Cytochrome oxidase bo3 (ubiquinol-8: 4 protons) (periplasm), no gene assigned.
- 2 H+ [cytosol] + Ubiquinone-8 [cytosol] + Formate [periplasm] => CO2 [periplasm] + H+ [periplasm] + Ubiquinol-8 [cytosol]. Formate dehydrogenase (quinone-8) (periplasm), no gene assigned.
- Glycerol 3-phosphate + Ubiquinone-8 => Dihydroxyacetone phosphate + Ubiquinol-8 in the cytosol. Glycerol-3-phosphate dehydrogenase (ubiquinone-8), no gene assigned.
- Ubiquinone-8 [cytosol] + glc-D [periplasm] + H2O [periplasm] => D-Gluconate [periplasm] + H+ [periplasm] + Ubiquinol-8 [cytosol]. Glucose dehydrogenase (ubiquinone-8 as acceptor) (periplasm), no gene assigned.
- lac-D + Ubiquinone-8 => Pyruvate + Ubiquinol-8 in the cytosol. D-lactate dehydrogenase, no gene assigned.
- H2O + Pyruvate + Ubiquinone-8 => CO2 + Acetate + Ubiquinol-8 in the cytosol. Pyruvate oxidase, no gene assigned.
- 4 H+ [cytosol] + NADH [cytosol] + Ubiquinone-8 [cytosol] => NAD+ [cytosol] + 3 H+ [periplasm] + Ubiquinol-8 [cytosol]. NADH dehydrogenase (ubiquinone-8 & 3 protons) (periplasm) (EC 1.6.5.3), no gene assigned.
- H+ + NADH + Ubiquinone-8 => NAD+ + Ubiquinol-8 in the cytosol. NADH dehydrogenase (ubiquinone-8 ), no gene assigned.
- H+ + NADPH + Ubiquinone-8 => NADP+ + Ubiquinol-8 in the cytosol. NADPH Quinone Reductase (Ubiquinone-8), no gene assigned.
- NAD+ + NADPH => NADP+ + NADH in the cytosol. NAD transhydrogenase (EC 1.6.1.1, 1.6.1.2, 1.6.1.3), no gene assigned.
- 2 H+ [cytosol] + Nitrate [cytosol] + Ubiquinol-8 [cytosol] => Nitrite [cytosol] + H2O [cytosol] + 2 H+ [periplasm] + Ubiquinone-8 [cytosol]. Nitrate reductase (Ubiquinol-8) (periplasm), no gene assigned.
- 2 O2 + Ubiquinol-8 => 2 H+ + 2 Superoxide anion + Ubiquinone-8 in the cytosol. Quinol monooxygenase (Ubiquinol-8), no gene assigned.
- Ubiquinone-8 + Succinate => Fumarate + Ubiquinol-8 in the cytosol. Succinate dehydrogenase (irreversible), no gene assigned.
- NADH [cytosol] + NADP+ [cytosol] + 2 H+ [periplasm] => 2 H+ [cytosol] + NADPH [cytosol] + NAD+ [cytosol]. NAD(P) transhydrogenase (periplasm) (EC 1.6.1.1), no gene assigned.
- 2 H+ [cytosol] + Menaquinol 8 [cytosol] + 0.5 O2 [cytosol] => Menaquinone 8 [cytosol] + H2O [cytosol] + 2 H+ [periplasm]. Cytochrome oxidase bd (menaquinol-8: 2 protons) (periplasm), no gene assigned.
- 2 H+ [cytosol] + Hydrogen [cytosol] + Menaquinone 8 [cytosol] => Menaquinol 8 [cytosol] + 2 H+ [periplasm]. Hydrogenase (menaquinone8: 2 protons) (periplasm), no gene assigned.
- Menaquinol 8 [cytosol] + Dimethyl sulfoxide [periplasm] => Dimethyl sulfide [periplasm] + Menaquinone 8 [cytosol] + H2O [periplasm]. Dimethyl sulfoxide reductase (Menaquinol 8) (periplasm), no gene assigned.
- H+ + Menaquinone 8 + NADH => Menaquinol 8 + NAD+ in the cytosol. NADH dehydrogenase (menaquinone-8 & 0 protons), no gene assigned.
- 2 H+ [cytosol] + Menaquinol 8 [cytosol] + Nitrate [cytosol] => Nitrite [cytosol] + Menaquinone 8 [cytosol] + H2O [cytosol] + 2 H+ [periplasm]. Nitrate reductase (Menaquinol-8) (periplasm), no gene assigned.
- 4 H+ [cytosol] + Menaquinone 8 [cytosol] + NADH [cytosol] => Menaquinol 8 [cytosol] + NAD+ [cytosol] + 3 H+ [periplasm]. NADH dehydrogenase (menaquinone-8 & 3 protons) (periplasm) (EC 1.6.5.3), no gene assigned.
- H+ + Menaquinol 8 + Trimethylamine N-oxide => Menaquinone 8 + H2O + Trimethylamine in the cytosol. Trimethylamine N-oxide reductase (menaquinol 8), no gene assigned.
- H+ + Menaquinone 8 + NADPH => NADP+ + Menaquinol 8 in the cytosol. NADPH Quinone Reductase (Menaquinone-8), no gene assigned.
- Menaquinol 8 [cytosol] + H+ [periplasm] + Trimethylamine N-oxide [periplasm] => Menaquinone 8 [cytosol] + Trimethylamine [periplasm] + H2O [periplasm]. Trimethylamine N-oxide reductase (menaquinol 8) (periplasm), no gene assigned.
- 2-Demethylmenaquinol 8 + Dimethyl sulfoxide => Dimethyl sulfide + H2O + 2-Demethylmenaquinone 8 in the cytosol. Dimethyl sulfoxide reductase (Demethylmenaquinol 8), no gene assigned.
- 2-Demethylmenaquinone 8 [cytosol] + 4 H+ [cytosol] + NADH [cytosol] => 2-Demethylmenaquinol 8 [cytosol] + NAD+ [cytosol] + 3 H+ [periplasm]. NADH dehydrogenase (demethylmenaquinone-8 & 3 protons) (periplasm) (EC 1.6.5.3), no gene assigned.
- 2-Demethylmenaquinol 8 [cytosol] + Dimethyl sulfoxide [periplasm] => Dimethyl sulfide [periplasm] + 2-Demethylmenaquinone 8 [cytosol] + H2O [periplasm]. Dimethyl sulfoxide reductase (Demethylmenaquinol 8) (periplasm), no gene assigned.
- 2-Demethylmenaquinone 8 + H+ + NADH => 2-Demethylmenaquinol 8 + NAD+ in the cytosol. NADH dehydrogenase (demethylmenaquinone-8 & 0 protons), no gene assigned.
- 2-Demethylmenaquinol 8 + H+ + Trimethylamine N-oxide => H2O + Trimethylamine + 2-Demethylmenaquinone 8 in the cytosol. Trimethylamine N-oxide reductase (demethylmenaquinol 8), no gene assigned.
- 2-Demethylmenaquinol 8 [cytosol] + H+ [periplasm] + Trimethylamine N-oxide [periplasm] => Trimethylamine [periplasm] + 2-Demethylmenaquinone 8 [cytosol] + H2O [periplasm]. Trimethylamine N-oxide reductase (demethylmenaquinol 8) (periplasm), no gene assigned.